Lipopolysaccharide Biosynthesis / Recycling in an organism or community that the file does not name
Subsystem of ModelinRefCondition_34hpp_c (bgoli/cbmpy-dev), a genome-scale metabolic model of an organism or community that the file does not name. It holds 5 reactions.
The model file names no subsystems; reactions are grouped by the subsystem or pathway that their identifiers have in BiGG, VMH, KEGG or MetaCyc, so a group may be only a fragment of its pathway.

- (R)-3-Hydroxytetradecanoyl-[acyl-carrier protein] + UDP-N-acetyl-D-glucosamine ⇌ acyl carrier protein + UDP-3-O-(3-hydroxytetradecanoyl)-N-acetylglucosamine in the cytosol. UDP-N-acetylglucosamine acyltransferase (EC 2.3.1.129), no gene assigned.
- H2O + UDP-3-O-(3-hydroxytetradecanoyl)-N-acetylglucosamine → Acetate + UDP-3-O-(3-hydroxytetradecanoyl)-D-glucosamine in the cytosol. UDP-3-O-acetylglucosamine deacetylase (EC 3.5.1.108), no gene assigned.
- (R)-3-Hydroxytetradecanoyl-[acyl-carrier protein] + UDP-3-O-(3-hydroxytetradecanoyl)-D-glucosamine → H+ + acyl carrier protein + UDP-2,3-bis(3-hydroxytetradecanoyl)glucosamine in the cytosol. UDP-3-O-(3-hydroxymyristoyl)glucosamine acyltransferase (EC 2.3.1.191), no gene assigned.
- H2O + UDP-2,3-bis(3-hydroxytetradecanoyl)glucosamine → 2 H+ + 2,3-Bis(3-hydroxytetradecanoyl)-beta-D-glucosaminyl 1-phosphate + UMP in the cytosol. UDP-sugar hydrolase (EC 3.6.1.54), no gene assigned.
- 2,3-Bis(3-hydroxytetradecanoyl)-beta-D-glucosaminyl 1-phosphate + UDP-2,3-bis(3-hydroxytetradecanoyl)glucosamine → H+ + UDP + Lipid A Disaccharide in the cytosol. Lipid A disaccaride synthase (EC 2.4.1.182), no gene assigned.